One subsystem of P1_A3 (Mvgnu/glyclact), a genome-scale metabolic model of an organism or community that the file does not name: 12 reactions and 15 genes.
The model file names no subsystems; reactions are grouped by the subsystem or pathway that their identifiers have in BiGG, VMH, KEGG or MetaCyc, so a group may be only a fragment of its pathway.

- 1-(5-Phosphoribosyl)-5-[(5-phosphoribosylamino)methylideneamino]imidazole-4-carboxamide <-> 5-[(5-phospho-1-deoxyribulos-1-ylamino)methylideneamino]-1-(5-phosphoribosyl)imidazole-4-carboxamide in the cytosol. 1-(5-phosphoribosyl)-5-[(5-phosphoribosylamino)methylideneamino)imidazole-4-carboxamide isomerase (EC 5.3.1.16), encoded by LPDLLENK_01384. Rhea 15469, 15470; KEGG R04640; MetaNetX MNXR103169.
- L-Glutamine + 5-[(5-phospho-1-deoxyribulos-1-ylamino)methylideneamino]-1-(5-phosphoribosyl)imidazole-4-carboxamide -> 5-Amino-1-(5-Phospho-D-ribosyl)imidazole-4-carboxamide + D-erythro-1-(Imidazol-4-yl)glycerol 3-phosphate + L-Glutamate + H+ in the cytosol. Imidazole-glycerol-3-phosphate synthase (EC 2.4.2.-, 4.1.3.-), encoded by LPDLLENK_04600. Rhea 24793, 24794; KEGG R04558; MetaNetX MNXR100811.
- L-Glutamate + 3-(Imidazol-4-yl)-2-oxopropyl phosphate -> 2-Oxoglutarate + L-Histidinol phosphate in the cytosol. Histidinol-phosphate transaminase (EC 2.6.1.9), no gene assigned. Rhea 23744, 23745; KEGG R03243; MetaNetX MNXR95852.
- H2O + L-Histidinol phosphate -> L-Histidinol + Phosphate in the cytosol. Histidinol-phosphatase (EC 3.1.3.15), encoded by LPDLLENK_00403 or LPDLLENK_02353. Rhea 14465, 14466; KEGG R03013; MetaNetX MNXR100642.
- H2O + L-Histidinol + 2 NAD+ -> 3 H+ + L-Histidine + 2 NADH in the cytosol. Histidinol dehydrogenase (EC 1.1.1.23), encoded by LPDLLENK_04602. Rhea 20641, 20642; KEGG R01158; MetaNetX MNXR100587.
- L-Histidine -> Ammonium + Urocanate in the cytosol. Histidase r (EC 4.3.1.3), encoded by LPDLLENK_00536 or LPDLLENK_01289 or LPDLLENK_03784. Rhea 21232, 21233; KEGG R01168; MetaNetX MNXR100639.
- H2O + Urocanate -> 4-Imidazolone-5-propanoate in the cytosol. Urocanase (EC 4.2.1.49), encoded by LPDLLENK_03786. Rhea 13101, 13102; KEGG R02914; MetaNetX MNXR105150.
- 4-Imidazolone-5-propanoate + H2O -> N-Formimidoyl-L-glutamate in the cytosol. Imidazolonepropionase (EC 3.5.2.7), encoded by LPDLLENK_03787. Rhea 23660, 23661; KEGG R02288; MetaNetX MNXR100896.
- N-Formimidoyl-L-glutamate + H2O -> Formamide + L-Glutamate in the cytosol. Formimidoylglutamase (EC 3.5.3.8), encoded by LPDLLENK_01148. Rhea 22492, 22493; KEGG R02285; MetaNetX MNXR99593.
- ATP + Alpha-D-Ribose 5-phosphate <-> AMP + H+ + 5-Phospho-alpha-D-ribose 1-diphosphate in the cytosol. Phosphoribosylpyrophosphate synthetase (EC 2.7.6.1), encoded by LPDLLENK_04202. MetaNetX MNXR103215.
- ATP + 5-Phospho-alpha-D-ribose 1-diphosphate -> Diphosphate + 1-(5-Phosphoribosyl)-ATP in the cytosol. ATP phosphoribosyltransferase (EC 2.4.2.17), encoded by LPDLLENK_04603. Rhea 18473, 18474; KEGG R01071; MetaNetX MNXR96132.
- H2O + 1-(5-Phosphoribosyl)-ATP -> H+ + Diphosphate + 1-(5-Phosphoribosyl)-AMP in the cytosol. Phosphoribosyl-ATP pyrophosphatase (EC 3.6.1.31), encoded by LPDLLENK_04212 or LPDLLENK_04598. Rhea 22828, 22829; KEGG R04035; MetaNetX MNXR103155.

Subsystem: Histidine metabolism